Lactobacillus animalis KCTC 3501 = DSM 20602 (Tjmoutinho/Lactobacillus): Starch and sucrose metabolism
Organism: Ligilactobacillus animalis KCTC 3501 = DSM 20602
10 reactions and 9 genes.
The model file names no subsystems; reactions are grouped by the subsystem or pathway that their identifiers have in BiGG, VMH, KEGG or MetaCyc, so a group may be only a fragment of its pathway.

reaction | equation | compartment | EC | gene rule | PMID
rxn00695_c: ATP:alpha-D-glucose-1-phosphate adenylyltransferase | ATP + Glucose-1-phosphate ⇌ PPi + ADPglucose | cytosol | 2.7.7.27 | 930942_._11_._peg_._1826 and 930942_._11_._peg_._1827 | -
rxn01966_c: alpha,alpha-Trehalose:orthophosphate beta-D-glucosyltransferase | Phosphate + TRHL ⇌ D-Glucose + beta-D-Glucose 1-phosphate | cytosol | 2.4.1.64 | 930942_._11_._peg_._544 | -
rxn01132_c: Maltose:phosphate 1-beta-D-glucosyltransferase | Phosphate + Maltose ⇌ D-Glucose + beta-D-Glucose 1-phosphate | cytosol | 2.4.1.8 | 930942_._11_._peg_._544 | -
rxn05746_c: Maltodextrin glucosidase (maltotriose) | H2O + Amylotriose ⇌ D-Glucose + Maltose | cytosol | 2.4.1.8, 3.2.1.20 | 930942_._11_._peg_._1796 | -
rxn00022_c: maltose glucohydrolase | H2O + Maltose → 2 D-Glucose | cytosol | 3.2.1.20 | 930942_._11_._peg_._1796 | -
rxn01967_c: beta-D-Glucose 1-phosphate 1,6-phosphomutase | beta-D-Glucose 1-phosphate ⇌ beta-D-Glucose 6-phosphate | cytosol | 5.4.2.6 | 930942_._11_._peg_._545 or 930942_._11_._peg_._545 | -
rxn00020_c: cellobiose glucohydrolase | H2O + CELB → 2 beta-D-Glucose | cytosol | 3.2.1.21 | 930942_._11_._peg_._1662 or 930942_._11_._peg_._30 | -
rxn01215_c: 3-phospho-D-glyceroyl-phosphate:alpha-D-glucose-1-phosphate 6-phosphotransferase | H+ + Glucose-1-phosphate + 1,3-Bisphospho-D-glycerate ⇌ 3-Phosphoglycerate + alpha-D-glucose-1,6-biphosphate | cytosol | 2.7.1.106 | 930942_._11_._peg_._113 | -
rxn00607_c: Maltose-6'-phosphate 6-phosphoglucohydrolase | H2O + maltose-6-phosphate → D-Glucose + D-glucose-6-phosphate | cytosol | 3.2.1.122 | 930942_._11_._peg_._516 | -
rxn00222_c: cellobiose glucohydrolase | H2O + CELB → 2 D-Glucose | cytosol | 3.2.1.21, 3.2.1.74 | 930942_._11_._peg_._1662 or 930942_._11_._peg_._30 | -

Genes: 930942_._11_._peg_._1796, 930942_._11_._peg_._1826, 930942_._11_._peg_._1827, 930942_._11_._peg_._544, 930942_._11_._peg_._1662, 930942_._11_._peg_._30, 930942_._11_._peg_._113, 930942_._11_._peg_._545, 930942_._11_._peg_._516